One subsystem of Rpom_02 (C-CoMP-STC/rpom-fba), a genome-scale metabolic model of an organism or community that the file does not name: 4 reactions.
The model file names no subsystems; reactions are grouped by the subsystem or pathway that their identifiers have in BiGG, VMH, KEGG or MetaCyc, so a group may be only a fragment of its pathway.

1. 1,8-Diazacyclotetradecane-2,9-dione lactamhydrolase, EC 3.5.2.12
   6-aminohexanoate cyclic dimer + H2O -> 6-aminohexanoate linear dimer  (cytosol)

2. N-(6-Aminohexanoyl)-6-aminohexanoate amidohydrolase, EC 3.5.1.46
   6-aminohexanoate linear dimer + H2O -> 2 6-aminohexanoate  (cytosol)

3. rxn03797, EC 2.6.1.-
   2-oxoglutarate + 6-aminohexanoate <-> 6-oxohexanoate + L-glutamate  (cytosol)

4. 2-Hydroxy-cyclohexan-1-one amidohydrolase, EC 3.5.2.-
   6-caprolactam + H2O -> 6-aminohexanoate  (cytosol)

Subsystem: nylon-6 oligomer degradation